Lactobacillus ginsenosidimutans strain EMML 3041 (Tjmoutinho/Lactobacillus): D-Glutamine and D-glutamate metabolism
Organism: Companilactobacillus ginsenosidimutans
3 reactions and 3 genes.
The model file names no subsystems; reactions are grouped by the subsystem or pathway that their identifiers have in BiGG, VMH, KEGG or MetaCyc, so a group may be only a fragment of its pathway.

reaction | equation | compartment | EC | gene rule | PMID
glutamate racemase | L-Glutamate ⇌ D-Glutamate | cytosol | 5.1.1.3 | 1007676_._4_._peg_._949 or 1007676_._4_._peg_._864 | -
UDP-N-acetylmuramoyl-L-alanine:D-glutamate ligase(ADP-forming) | ATP + D-Glutamate + UDP-N-acetylmuramoyl-L-alanine → ADP + Phosphate + H+ + UDP-N-acetylmuramoyl-L-alanyl-D-glutamate | cytosol | 6.3.2.9 | 1007676_._4_._peg_._383 | -
UDP-N-acetylmuramate:L-alanine ligase (ADP-forming) | ATP + L-Alanine + UDP-MurNAc → ADP + Phosphate + H+ + UDP-N-acetylmuramoyl-L-alanine | cytosol | 6.3.2.8 | - | -